Merged_Matrix_Aarash_Sampling (opencobra/cobratoolbox): Reactions with no subsystem (part 9 of 165)
Organism: Escherichia coli str. K-12 substr. MG1655
21493 reactions and 207 genes.

reaction | equation | compartment | EC | gene rule | PMID
b3069_tRNA_8_MODIF_2 | b3069_tRNA_10_ThiI_mono_cplx → IscS_dim_S-H + ThiI_mono_inact + AMP C10H12N5O7P + H+ + ileX_tRNA + mg2 + Diphosphate + Oxidized thioredoxin | several | - | - | -
ileX_to_ile2 | ileX_tRNA → ile2_tRNA | several | - | - | -
b2691_tRNA_8_MODIF_1 | IscS_dim_S-SH + ThiI_mono + ATP C10H12N5O13P3 + b2691_tRNA_8 + mg2 + Reduced thioredoxin ⇌ b2691_tRNA_8_ThiI_mono_cplx | several | - | - | -
b2691_tRNA_8_MODIF_2 | b2691_tRNA_8_ThiI_mono_cplx → IscS_dim_S-H + ThiI_mono_inact + AMP C10H12N5O7P + argQ_tRNA + H+ + mg2 + Diphosphate + Oxidized thioredoxin | several | - | - | -
argQ_to_arg1 | argQ_tRNA → arg1_tRNA | several | - | - | -
b2691_tRNA_Mg_BIND | b2691_RNA + 2 mg2 ⇌ b2691_tRNA_Mg2 | several | - | - | -
b2691_tRNA_17_MODIF_1 | Dus_gen + b2691_tRNA_Mg2 + H+ + NADPH ⇌ b2691_tRNA_Mg2_Dus_gen_cplx | several | - | - | -
b2691_tRNA_17_MODIF_2 | b2691_tRNA_Mg2_Dus_gen_cplx → Dus_gen_inact + b2691_tRNA_1 + NADP+ | several | - | - | -
b2691_tRNA_20A_MODIF_1 | Dus_gen + b2691_tRNA_1 + H+ + NADPH ⇌ b2691_tRNA_1_Dus_gen_cplx | several | - | - | -
b2691_tRNA_20A_MODIF_2 | b2691_tRNA_1_Dus_gen_cplx → Dus_gen_inact + b2691_tRNA_2 + NADP+ | several | - | - | -
b2691_tRNA_34_MODIF_1 | TadA_dim + b2691_tRNA_2 + H2O ⇌ b2691_tRNA_2_TadA_dim_cplx | several | - | - | -
b2691_tRNA_34_MODIF_2 | b2691_tRNA_2_TadA_dim_cplx → TadA_dim_inact + b2691_tRNA_3 + Ammonia | several | - | - | -
TadA_dim_RECYCL | TadA_dim_inact → TadA_dim | several | - | - | -
TadA_DIM | 2 TadA_mono ⇌ TadA_dim | several | - | - | -
b2692_tRNA_34_MODIF_1 | TadA_dim + b2692_tRNA_2 + H2O ⇌ b2692_tRNA_2_TadA_dim_cplx | several | - | - | -
b2692_tRNA_34_MODIF_2 | b2692_tRNA_2_TadA_dim_cplx → TadA_dim_inact + b2692_tRNA_3 + Ammonia | several | - | - | -
b2692_tRNA_37_MODIF_1 | MeT_tRNA_pos_37_m2A + amet + b2692_tRNA_3 ⇌ b2692_tRNA_3_MeT_tRNA_pos_37_m2A_cplx | several | - | - | -
b2692_tRNA_37_MODIF_2 | b2692_tRNA_3_MeT_tRNA_pos_37_m2A_cplx → MeT_tRNA_pos_37_m2A_inact + S-Adenosyl-L-homocysteine + b2692_tRNA_4 + H+ | several | - | - | -
b2692_tRNA_46_MODIF_1 | YggH_mono + amet + b2692_tRNA_4 ⇌ b2692_tRNA_4_YggH_mono_cplx | several | - | - | -
b2692_tRNA_46_MODIF_2 | b2692_tRNA_4_YggH_mono_cplx → YggH_mono_inact + S-Adenosyl-L-homocysteine + b2692_tRNA_5 + H+ | several | - | - | -
b2692_tRNA_47_MODIF_1 | AcpT_tRNA_pos_47_acp3U + amet + b2692_tRNA_5 ⇌ b2692_tRNA_5_AcpT_tRNA_pos_47_acp3U_cplx | several | - | - | -
b2692_tRNA_47_MODIF_2 | b2692_tRNA_5_AcpT_tRNA_pos_47_acp3U_cplx → 5mta + AcpT_tRNA_pos_47_acp3U_inact + b2692_tRNA_6 + H+ | several | - | - | -
b2692_tRNA_54_MODIF_1 | TrmA_mono + amet + b2692_tRNA_6 ⇌ b2692_tRNA_6_TrmA_mono_cplx | several | - | - | -
b2692_tRNA_54_MODIF_2 | b2692_tRNA_6_TrmA_mono_cplx → TrmA_mono_inact + S-Adenosyl-L-homocysteine + b2692_tRNA_7 + H+ | several | - | - | -
b2692_tRNA_55_MODIF_1 | TruB_mono + b2692_tRNA_7 ⇌ b2692_tRNA_7_TruB_mono_cplx | several | - | - | -
b2692_tRNA_55_MODIF_2 | b2692_tRNA_7_TruB_mono_cplx → TruB_mono_inact + b2692_tRNA_8 | several | - | - | -
b2692_tRNA_8_MODIF_1 | IscS_dim_S-SH + ThiI_mono + ATP C10H12N5O13P3 + b2692_tRNA_8 + mg2 + Reduced thioredoxin ⇌ b2692_tRNA_8_ThiI_mono_cplx | several | - | - | -
b2692_tRNA_8_MODIF_2 | b2692_tRNA_8_ThiI_mono_cplx → IscS_dim_S-H + ThiI_mono_inact + AMP C10H12N5O7P + argZ_tRNA + H+ + mg2 + Diphosphate + Oxidized thioredoxin | several | - | - | -
argZ_to_arg1 | argZ_tRNA → arg1_tRNA | several | - | - | -
b2692_tRNA_Mg_BIND | b2692_RNA + 2 mg2 ⇌ b2692_tRNA_Mg2 | several | - | - | -
b2692_tRNA_17_MODIF_1 | Dus_gen + b2692_tRNA_Mg2 + H+ + NADPH ⇌ b2692_tRNA_Mg2_Dus_gen_cplx | several | - | - | -
b2692_tRNA_17_MODIF_2 | b2692_tRNA_Mg2_Dus_gen_cplx → Dus_gen_inact + b2692_tRNA_1 + NADP+ | several | - | - | -
b2692_tRNA_20A_MODIF_1 | Dus_gen + b2692_tRNA_1 + H+ + NADPH ⇌ b2692_tRNA_1_Dus_gen_cplx | several | - | - | -
b2692_tRNA_20A_MODIF_2 | b2692_tRNA_1_Dus_gen_cplx → Dus_gen_inact + b2692_tRNA_2 + NADP+ | several | - | - | -
b2693_tRNA_8_MODIF_1 | IscS_dim_S-SH + ThiI_mono + ATP C10H12N5O13P3 + b2693_tRNA_8 + mg2 + Reduced thioredoxin ⇌ b2693_tRNA_8_ThiI_mono_cplx | several | - | - | -
b2693_tRNA_8_MODIF_2 | b2693_tRNA_8_ThiI_mono_cplx → IscS_dim_S-H + ThiI_mono_inact + AMP C10H12N5O7P + argY_tRNA + H+ + mg2 + Diphosphate + Oxidized thioredoxin | several | - | - | -
argY_to_arg1 | argY_tRNA → arg1_tRNA | several | - | - | -
b2693_tRNA_Mg_BIND | b2693_RNA + 2 mg2 ⇌ b2693_tRNA_Mg2 | several | - | - | -
b2693_tRNA_17_MODIF_1 | Dus_gen + b2693_tRNA_Mg2 + H+ + NADPH ⇌ b2693_tRNA_Mg2_Dus_gen_cplx | several | - | - | -
b2693_tRNA_17_MODIF_2 | b2693_tRNA_Mg2_Dus_gen_cplx → Dus_gen_inact + b2693_tRNA_1 + NADP+ | several | - | - | -
b2693_tRNA_20A_MODIF_1 | Dus_gen + b2693_tRNA_1 + H+ + NADPH ⇌ b2693_tRNA_1_Dus_gen_cplx | several | - | - | -
b2693_tRNA_20A_MODIF_2 | b2693_tRNA_1_Dus_gen_cplx → Dus_gen_inact + b2693_tRNA_2 + NADP+ | several | - | - | -
b2693_tRNA_34_MODIF_1 | TadA_dim + b2693_tRNA_2 + H2O ⇌ b2693_tRNA_2_TadA_dim_cplx | several | - | - | -
b2693_tRNA_34_MODIF_2 | b2693_tRNA_2_TadA_dim_cplx → TadA_dim_inact + b2693_tRNA_3 + Ammonia | several | - | - | -
b2693_tRNA_37_MODIF_1 | MeT_tRNA_pos_37_m2A + amet + b2693_tRNA_3 ⇌ b2693_tRNA_3_MeT_tRNA_pos_37_m2A_cplx | several | - | - | -
b2693_tRNA_37_MODIF_2 | b2693_tRNA_3_MeT_tRNA_pos_37_m2A_cplx → MeT_tRNA_pos_37_m2A_inact + S-Adenosyl-L-homocysteine + b2693_tRNA_4 + H+ | several | - | - | -
b2693_tRNA_46_MODIF_1 | YggH_mono + amet + b2693_tRNA_4 ⇌ b2693_tRNA_4_YggH_mono_cplx | several | - | - | -
b2693_tRNA_46_MODIF_2 | b2693_tRNA_4_YggH_mono_cplx → YggH_mono_inact + S-Adenosyl-L-homocysteine + b2693_tRNA_5 + H+ | several | - | - | -
b2693_tRNA_47_MODIF_1 | AcpT_tRNA_pos_47_acp3U + amet + b2693_tRNA_5 ⇌ b2693_tRNA_5_AcpT_tRNA_pos_47_acp3U_cplx | several | - | - | -
b2693_tRNA_47_MODIF_2 | b2693_tRNA_5_AcpT_tRNA_pos_47_acp3U_cplx → 5mta + AcpT_tRNA_pos_47_acp3U_inact + b2693_tRNA_6 + H+ | several | - | - | -
b2693_tRNA_54_MODIF_1 | TrmA_mono + amet + b2693_tRNA_6 ⇌ b2693_tRNA_6_TrmA_mono_cplx | several | - | - | -
b2693_tRNA_54_MODIF_2 | b2693_tRNA_6_TrmA_mono_cplx → TrmA_mono_inact + S-Adenosyl-L-homocysteine + b2693_tRNA_7 + H+ | several | - | - | -
b2693_tRNA_55_MODIF_1 | TruB_mono + b2693_tRNA_7 ⇌ b2693_tRNA_7_TruB_mono_cplx | several | - | - | -
b2693_tRNA_55_MODIF_2 | b2693_tRNA_7_TruB_mono_cplx → TruB_mono_inact + b2693_tRNA_8 | several | - | - | -
b2694_tRNA_8_MODIF_1 | IscS_dim_S-SH + ThiI_mono + ATP C10H12N5O13P3 + b2694_tRNA_8 + mg2 + Reduced thioredoxin ⇌ b2694_tRNA_8_ThiI_mono_cplx | several | - | - | -
b2694_tRNA_8_MODIF_2 | b2694_tRNA_8_ThiI_mono_cplx → IscS_dim_S-H + ThiI_mono_inact + AMP C10H12N5O7P + argV_tRNA + H+ + mg2 + Diphosphate + Oxidized thioredoxin | several | - | - | -
argV_to_arg1 | argV_tRNA → arg1_tRNA | several | - | - | -
b2694_tRNA_Mg_BIND | b2694_RNA + 2 mg2 ⇌ b2694_tRNA_Mg2 | several | - | - | -
b2694_tRNA_17_MODIF_1 | Dus_gen + b2694_tRNA_Mg2 + H+ + NADPH ⇌ b2694_tRNA_Mg2_Dus_gen_cplx | several | - | - | -
b2694_tRNA_17_MODIF_2 | b2694_tRNA_Mg2_Dus_gen_cplx → Dus_gen_inact + b2694_tRNA_1 + NADP+ | several | - | - | -
b2694_tRNA_20A_MODIF_1 | Dus_gen + b2694_tRNA_1 + H+ + NADPH ⇌ b2694_tRNA_1_Dus_gen_cplx | several | - | - | -
b2694_tRNA_20A_MODIF_2 | b2694_tRNA_1_Dus_gen_cplx → Dus_gen_inact + b2694_tRNA_2 + NADP+ | several | - | - | -
b2694_tRNA_34_MODIF_1 | TadA_dim + b2694_tRNA_2 + H2O ⇌ b2694_tRNA_2_TadA_dim_cplx | several | - | - | -
b2694_tRNA_34_MODIF_2 | b2694_tRNA_2_TadA_dim_cplx → TadA_dim_inact + b2694_tRNA_3 + Ammonia | several | - | - | -
b2694_tRNA_37_MODIF_1 | MeT_tRNA_pos_37_m2A + amet + b2694_tRNA_3 ⇌ b2694_tRNA_3_MeT_tRNA_pos_37_m2A_cplx | several | - | - | -
b2694_tRNA_37_MODIF_2 | b2694_tRNA_3_MeT_tRNA_pos_37_m2A_cplx → MeT_tRNA_pos_37_m2A_inact + S-Adenosyl-L-homocysteine + b2694_tRNA_4 + H+ | several | - | - | -
b2694_tRNA_46_MODIF_1 | YggH_mono + amet + b2694_tRNA_4 ⇌ b2694_tRNA_4_YggH_mono_cplx | several | - | - | -
b2694_tRNA_46_MODIF_2 | b2694_tRNA_4_YggH_mono_cplx → YggH_mono_inact + S-Adenosyl-L-homocysteine + b2694_tRNA_5 + H+ | several | - | - | -
b2694_tRNA_47_MODIF_1 | AcpT_tRNA_pos_47_acp3U + amet + b2694_tRNA_5 ⇌ b2694_tRNA_5_AcpT_tRNA_pos_47_acp3U_cplx | several | - | - | -
b2694_tRNA_47_MODIF_2 | b2694_tRNA_5_AcpT_tRNA_pos_47_acp3U_cplx → 5mta + AcpT_tRNA_pos_47_acp3U_inact + b2694_tRNA_6 + H+ | several | - | - | -
b2694_tRNA_54_MODIF_1 | TrmA_mono + amet + b2694_tRNA_6 ⇌ b2694_tRNA_6_TrmA_mono_cplx | several | - | - | -
b2694_tRNA_54_MODIF_2 | b2694_tRNA_6_TrmA_mono_cplx → TrmA_mono_inact + S-Adenosyl-L-homocysteine + b2694_tRNA_7 + H+ | several | - | - | -
b2694_tRNA_55_MODIF_1 | TruB_mono + b2694_tRNA_7 ⇌ b2694_tRNA_7_TruB_mono_cplx | several | - | - | -
b2694_tRNA_55_MODIF_2 | b2694_tRNA_7_TruB_mono_cplx → TruB_mono_inact + b2694_tRNA_8 | several | - | - | -
b2695_tRNA_32_MODIF_1 | IscS_dim_S-SH + YdaO_mono + ATP C10H12N5O13P3 + b2695_tRNA_1 + mg2 + Reduced thioredoxin ⇌ b2695_tRNA_1_YdaO_mono_cplx | several | - | - | -
b2695_tRNA_32_MODIF_2 | b2695_tRNA_1_YdaO_mono_cplx → IscS_dim_S-H + YdaO_mono_inact + AMP C10H12N5O7P + b2695_tRNA_2 + H+ + mg2 + Diphosphate + Oxidized thioredoxin | several | - | - | -
b2695_tRNA_37_MODIF_1 | Up_tRNA_pos_37_t6A + ATP C10H12N5O13P3 + b2695_tRNA_2 + hco3 + mg2 + thr-L ⇌ b2695_tRNA_2_Up_tRNA_pos_37_t6A_cplx | several | - | - | -
b2695_tRNA_37_MODIF_2 | b2695_tRNA_2_Up_tRNA_pos_37_t6A_cplx → Up_tRNA_pos_37_t6A_inact + AMP C10H12N5O7P + b2695_tRNA_3 + H+ + H2O + mg2 + Diphosphate | several | - | - | -
b2695_tRNA_54_MODIF_1 | TrmA_mono + amet + b2695_tRNA_3 ⇌ b2695_tRNA_3_TrmA_mono_cplx | several | - | - | -
b2695_tRNA_54_MODIF_2 | b2695_tRNA_3_TrmA_mono_cplx → TrmA_mono_inact + S-Adenosyl-L-homocysteine + b2695_tRNA_4 + H+ | several | - | - | -
b2695_tRNA_55_MODIF_1 | TruB_mono + b2695_tRNA_4 ⇌ b2695_tRNA_4_TruB_mono_cplx | several | - | - | -
b2695_tRNA_55_MODIF_2 | b2695_tRNA_4_TruB_mono_cplx → TruB_mono_inact + b2695_tRNA_5 | several | - | - | -
b2695_tRNA_8_MODIF_1 | IscS_dim_S-SH + ThiI_mono + ATP C10H12N5O13P3 + b2695_tRNA_5 + mg2 + Reduced thioredoxin ⇌ b2695_tRNA_5_ThiI_mono_cplx | several | - | - | -
b2695_tRNA_8_MODIF_2 | b2695_tRNA_5_ThiI_mono_cplx → IscS_dim_S-H + ThiI_mono_inact + AMP C10H12N5O7P + H+ + mg2 + Diphosphate + serV_tRNA + Oxidized thioredoxin | several | - | - | -
b2695_tRNA_Mg_BIND | b2695_RNA + 2 mg2 ⇌ b2695_tRNA_Mg2 | several | - | - | -
b2695_tRNA_20A_MODIF_1 | Dus_gen + b2695_tRNA_Mg2 + H+ + NADPH ⇌ b2695_tRNA_Mg2_Dus_gen_cplx | several | - | - | -
b2695_tRNA_20A_MODIF_2 | b2695_tRNA_Mg2_Dus_gen_cplx → Dus_gen_inact + b2695_tRNA_1 + NADP+ | several | - | - | -
b2814_tRNA_8_MODIF_1 | IscS_dim_S-SH + ThiI_mono + ATP C10H12N5O13P3 + b2814_tRNA_5 + mg2 + Reduced thioredoxin ⇌ b2814_tRNA_5_ThiI_mono_cplx | several | - | - | -
b2814_tRNA_8_MODIF_2 | b2814_tRNA_5_ThiI_mono_cplx → IscS_dim_S-H + ThiI_mono_inact + AMP C10H12N5O7P + H+ + metZ_tRNA + mg2 + Diphosphate + Oxidized thioredoxin | several | - | - | -
metZ_to_fmet | metZ_tRNA → fmet_tRNA | several | - | - | -
b2814_tRNA_Mg_BIND | b2814_RNA + 2 mg2 ⇌ b2814_tRNA_Mg2 | several | - | - | -
b2815_tRNA_8_MODIF_1 | IscS_dim_S-SH + ThiI_mono + ATP C10H12N5O13P3 + b2815_tRNA_5 + mg2 + Reduced thioredoxin ⇌ b2815_tRNA_5_ThiI_mono_cplx | several | - | - | -
b2815_tRNA_8_MODIF_2 | b2815_tRNA_5_ThiI_mono_cplx → IscS_dim_S-H + ThiI_mono_inact + AMP C10H12N5O7P + H+ + metW_tRNA + mg2 + Diphosphate + Oxidized thioredoxin | several | - | - | -
metW_to_fmet | metW_tRNA → fmet_tRNA | several | - | - | -
b2815_tRNA_Mg_BIND | b2815_RNA + 2 mg2 ⇌ b2815_tRNA_Mg2 | several | - | - | -
b2816_tRNA_8_MODIF_1 | IscS_dim_S-SH + ThiI_mono + ATP C10H12N5O13P3 + b2816_tRNA_5 + mg2 + Reduced thioredoxin ⇌ b2816_tRNA_5_ThiI_mono_cplx | several | - | - | -
b2816_tRNA_8_MODIF_2 | b2816_tRNA_5_ThiI_mono_cplx → IscS_dim_S-H + ThiI_mono_inact + AMP C10H12N5O7P + H+ + metV_tRNA + mg2 + Diphosphate + Oxidized thioredoxin | several | - | - | -
metV_to_fmet | metV_tRNA → fmet_tRNA | several | - | - | -
b2816_tRNA_Mg_BIND | b2816_RNA + 2 mg2 ⇌ b2816_tRNA_Mg2 | several | - | - | -
b2864_tRNA_8_MODIF_1 | IscS_dim_S-SH + ThiI_mono + ATP C10H12N5O13P3 + b2864_tRNA_3 + mg2 + Reduced thioredoxin ⇌ b2864_tRNA_3_ThiI_mono_cplx | several | - | - | -
b2864_tRNA_8_MODIF_2 | b2864_tRNA_3_ThiI_mono_cplx → IscS_dim_S-H + ThiI_mono_inact + AMP C10H12N5O7P + glyU_tRNA + H+ + mg2 + Diphosphate + Oxidized thioredoxin | several | - | - | -
b2864_tRNA_Mg_BIND | b2864_RNA + 2 mg2 ⇌ b2864_tRNA_Mg2 | several | - | - | -
b2864_tRNA_20_MODIF_1 | Dus_gen + b2864_tRNA_Mg2 + H+ + NADPH ⇌ b2864_tRNA_Mg2_Dus_gen_cplx | several | - | - | -
b2864_tRNA_20_MODIF_2 | b2864_tRNA_Mg2_Dus_gen_cplx → Dus_gen_inact + b2864_tRNA_1 + NADP+ | several | - | - | -
b2864_tRNA_54_MODIF_1 | TrmA_mono + amet + b2864_tRNA_1 ⇌ b2864_tRNA_1_TrmA_mono_cplx | several | - | - | -
b2864_tRNA_54_MODIF_2 | b2864_tRNA_1_TrmA_mono_cplx → TrmA_mono_inact + S-Adenosyl-L-homocysteine + b2864_tRNA_2 + H+ | several | - | - | -
b2864_tRNA_55_MODIF_1 | TruB_mono + b2864_tRNA_2 ⇌ b2864_tRNA_2_TruB_mono_cplx | several | - | - | -
b2864_tRNA_55_MODIF_2 | b2864_tRNA_2_TruB_mono_cplx → TruB_mono_inact + b2864_tRNA_3 | several | - | - | -
b2864_v1_tRNA_8_MODIF_1 | IscS_dim_S-SH + ThiI_mono + ATP C10H12N5O13P3 + b2864_v1_tRNA_3 + mg2 + Reduced thioredoxin ⇌ b2864_v1_tRNA_3_ThiI_mono_cplx | several | - | - | -
b2864_v1_tRNA_8_MODIF_2 | b2864_v1_tRNA_3_ThiI_mono_cplx → IscS_dim_S-H + ThiI_mono_inact + AMP C10H12N5O7P + glyU_tRNA + H+ + mg2 + Diphosphate + Oxidized thioredoxin | several | - | - | -
b2864_v1_tRNA_Mg_BIND | b2864_v1_RNA + 2 mg2 ⇌ b2864_v1_tRNA_Mg2 | several | - | - | -
b2864_v1_tRNA_20_MODIF_1 | Dus_gen + b2864_v1_tRNA_Mg2 + H+ + NADPH ⇌ b2864_v1_tRNA_Mg2_Dus_gen_cplx | several | - | - | -
b2864_v1_tRNA_20_MODIF_2 | b2864_v1_tRNA_Mg2_Dus_gen_cplx → Dus_gen_inact + b2864_v1_tRNA_1 + NADP+ | several | - | - | -
b2864_v1_tRNA_54_MODIF_1 | TrmA_mono + amet + b2864_v1_tRNA_1 ⇌ b2864_v1_tRNA_1_TrmA_mono_cplx | several | - | - | -
b2864_v1_tRNA_54_MODIF_2 | b2864_v1_tRNA_1_TrmA_mono_cplx → TrmA_mono_inact + S-Adenosyl-L-homocysteine + b2864_v1_tRNA_2 + H+ | several | - | - | -
b2864_v1_tRNA_55_MODIF_1 | TruB_mono + b2864_v1_tRNA_2 ⇌ b2864_v1_tRNA_2_TruB_mono_cplx | several | - | - | -
b2864_v1_tRNA_55_MODIF_2 | b2864_v1_tRNA_2_TruB_mono_cplx → TruB_mono_inact + b2864_v1_tRNA_3 | several | - | - | -
b2967_tRNA_8_MODIF_1 | IscS_dim_S-SH + ThiI_mono + ATP C10H12N5O13P3 + b2967_tRNA_9 + mg2 + Reduced thioredoxin ⇌ b2967_tRNA_9_ThiI_mono_cplx | several | - | - | -
b2967_tRNA_8_MODIF_2 | b2967_tRNA_9_ThiI_mono_cplx → IscS_dim_S-H + ThiI_mono_inact + AMP C10H12N5O7P + H+ + mg2 + pheV_tRNA + Diphosphate + Oxidized thioredoxin | several | - | - | -
b2967_tRNA_Mg_BIND | b2967_RNA + 2 mg2 ⇌ b2967_tRNA_Mg2 | several | - | - | -
b2967_tRNA_16_MODIF_1 | Dus_gen + b2967_tRNA_Mg2 + H+ + NADPH ⇌ b2967_tRNA_Mg2_Dus_gen_cplx | several | - | - | -
b2967_tRNA_16_MODIF_2 | b2967_tRNA_Mg2_Dus_gen_cplx → Dus_gen_inact + b2967_tRNA_1 + NADP+ | several | - | - | -
b2967_tRNA_20_MODIF_1 | Dus_gen + b2967_tRNA_1 + H+ + NADPH ⇌ b2967_tRNA_1_Dus_gen_cplx | several | - | - | -
b2967_tRNA_20_MODIF_2 | b2967_tRNA_1_Dus_gen_cplx → Dus_gen_inact + b2967_tRNA_2 + NADP+ | several | - | - | -
b2967_tRNA_32_MODIF_1 | RluA_mono + b2967_tRNA_2 ⇌ b2967_tRNA_2_RluA_mono_cplx | several | - | - | -
b2967_tRNA_32_MODIF_2 | b2967_tRNA_2_RluA_mono_cplx → RluA_mono_inact + b2967_tRNA_3 | several | - | - | -
b2967_tRNA_37_MODIF_1 | IscS_dim_S-SH + MiaA_dim + MiaB_mono + 2 amet + b2967_tRNA_3 + dmpp + Flavodoxin (reduced) - obsolete ⇌ b2967_tRNA_3_MiaA_dim-MiaB_mono_cplx | several | - | - | -
b2967_tRNA_37_MODIF_2 | b2967_tRNA_3_MiaA_dim-MiaB_mono_cplx → IscS_dim_S-H + MiaA_dim_inact + MiaB_mono_inact + S-Adenosyl-L-homocysteine + b2967_tRNA_4 + dad-5 + fldox + 2 H+ + met-L + Diphosphate | several | - | - | -
b2967_tRNA_39_MODIF_1 | TruA_dim + b2967_tRNA_4 ⇌ b2967_tRNA_4_TruA_dim_cplx | several | - | - | -
b2967_tRNA_39_MODIF_2 | b2967_tRNA_4_TruA_dim_cplx → TruA_dim_inact + b2967_tRNA_5 | several | - | - | -
b2967_tRNA_46_MODIF_1 | YggH_mono + amet + b2967_tRNA_5 ⇌ b2967_tRNA_5_YggH_mono_cplx | several | - | - | -
b2967_tRNA_46_MODIF_2 | b2967_tRNA_5_YggH_mono_cplx → YggH_mono_inact + S-Adenosyl-L-homocysteine + b2967_tRNA_6 + H+ | several | - | - | -
b2967_tRNA_47_MODIF_1 | AcpT_tRNA_pos_47_acp3U + amet + b2967_tRNA_6 ⇌ b2967_tRNA_6_AcpT_tRNA_pos_47_acp3U_cplx | several | - | - | -
b2967_tRNA_47_MODIF_2 | b2967_tRNA_6_AcpT_tRNA_pos_47_acp3U_cplx → 5mta + AcpT_tRNA_pos_47_acp3U_inact + b2967_tRNA_7 + H+ | several | - | - | -
b2967_tRNA_54_MODIF_1 | TrmA_mono + amet + b2967_tRNA_7 ⇌ b2967_tRNA_7_TrmA_mono_cplx | several | - | - | -
b2967_tRNA_54_MODIF_2 | b2967_tRNA_7_TrmA_mono_cplx → TrmA_mono_inact + S-Adenosyl-L-homocysteine + b2967_tRNA_8 + H+ | several | - | - | -
b2967_tRNA_55_MODIF_1 | TruB_mono + b2967_tRNA_8 ⇌ b2967_tRNA_8_TruB_mono_cplx | several | - | - | -
b2967_tRNA_55_MODIF_2 | b2967_tRNA_8_TruB_mono_cplx → TruB_mono_inact + b2967_tRNA_9 | several | - | - | -
b3069_tRNA_Mg_BIND | b3069_RNA + 2 mg2 ⇌ b3069_tRNA_Mg2 | several | - | - | -
b3069_tRNA_18_MODIF_1 | TrmH_dim + amet + b3069_tRNA_Mg2 ⇌ b3069_tRNA_Mg2_TrmH_dim_cplx | several | - | - | -
b3069_tRNA_18_MODIF_2 | b3069_tRNA_Mg2_TrmH_dim_cplx → TrmH_dim_inact + S-Adenosyl-L-homocysteine + b3069_tRNA_1 + H+ | several | - | - | -
b3069_tRNA_20_MODIF_1 | Dus_gen + b3069_tRNA_1 + H+ + NADPH ⇌ b3069_tRNA_1_Dus_gen_cplx | several | - | - | -
b3069_tRNA_20_MODIF_2 | b3069_tRNA_1_Dus_gen_cplx → Dus_gen_inact + b3069_tRNA_2 + NADP+ | several | - | - | -
b3069_tRNA_20A_MODIF_1 | Dus_gen + b3069_tRNA_2 + H+ + NADPH ⇌ b3069_tRNA_2_Dus_gen_cplx | several | - | - | -
b3069_tRNA_20A_MODIF_2 | b3069_tRNA_2_Dus_gen_cplx → Dus_gen_inact + b3069_tRNA_3 + NADP+ | several | - | - | -
b3171_tRNA_8_MODIF_1 | IscS_dim_S-SH + ThiI_mono + ATP C10H12N5O13P3 + b3171_tRNA_4 + mg2 + Reduced thioredoxin ⇌ b3171_tRNA_4_ThiI_mono_cplx | several | - | - | -
b3171_tRNA_8_MODIF_2 | b3171_tRNA_4_ThiI_mono_cplx → IscS_dim_S-H + ThiI_mono_inact + AMP C10H12N5O7P + H+ + metY_tRNA + mg2 + Diphosphate + Oxidized thioredoxin | several | - | - | -
metY_to_fmet | metY_tRNA → fmet_tRNA | several | - | - | -
b3171_tRNA_Mg_BIND | b3171_RNA + 2 mg2 ⇌ b3171_tRNA_Mg2 | several | - | - | -
b3171_v1_tRNA_8_MODIF_1 | IscS_dim_S-SH + ThiI_mono + ATP C10H12N5O13P3 + b3171_v1_tRNA_4 + mg2 + Reduced thioredoxin ⇌ b3171_v1_tRNA_4_ThiI_mono_cplx | several | - | - | -
b3171_v1_tRNA_8_MODIF_2 | b3171_v1_tRNA_4_ThiI_mono_cplx → IscS_dim_S-H + ThiI_mono_inact + AMP C10H12N5O7P + H+ + metY_tRNA + mg2 + Diphosphate + Oxidized thioredoxin | several | - | - | -
b3171_v1_tRNA_Mg_BIND | b3171_v1_RNA + 2 mg2 ⇌ b3171_v1_tRNA_Mg2 | several | - | - | -
b3171_v2_tRNA_8_MODIF_1 | IscS_dim_S-SH + ThiI_mono + ATP C10H12N5O13P3 + b3171_v2_tRNA_4 + mg2 + Reduced thioredoxin ⇌ b3171_v2_tRNA_4_ThiI_mono_cplx | several | - | - | -
b3171_v2_tRNA_8_MODIF_2 | b3171_v2_tRNA_4_ThiI_mono_cplx → IscS_dim_S-H + ThiI_mono_inact + AMP C10H12N5O7P + H+ + metY_tRNA + mg2 + Diphosphate + Oxidized thioredoxin | several | - | - | -
b3171_v2_tRNA_Mg_BIND | b3171_v2_RNA + 2 mg2 ⇌ b3171_v2_tRNA_Mg2 | several | - | - | -
b3171_v3_tRNA_8_MODIF_1 | IscS_dim_S-SH + ThiI_mono + ATP C10H12N5O13P3 + b3171_v3_tRNA_4 + mg2 + Reduced thioredoxin ⇌ b3171_v3_tRNA_4_ThiI_mono_cplx | several | - | - | -
b3171_v3_tRNA_8_MODIF_2 | b3171_v3_tRNA_4_ThiI_mono_cplx → IscS_dim_S-H + ThiI_mono_inact + AMP C10H12N5O7P + H+ + metY_tRNA + mg2 + Diphosphate + Oxidized thioredoxin | several | - | - | -
b3171_v3_tRNA_Mg_BIND | b3171_v3_RNA + 2 mg2 ⇌ b3171_v3_tRNA_Mg2 | several | - | - | -
b3171_v4_tRNA_8_MODIF_1 | IscS_dim_S-SH + ThiI_mono + ATP C10H12N5O13P3 + b3171_v4_tRNA_4 + mg2 + Reduced thioredoxin ⇌ b3171_v4_tRNA_4_ThiI_mono_cplx | several | - | - | -
b3171_v4_tRNA_8_MODIF_2 | b3171_v4_tRNA_4_ThiI_mono_cplx → IscS_dim_S-H + ThiI_mono_inact + AMP C10H12N5O7P + H+ + metY_tRNA + mg2 + Diphosphate + Oxidized thioredoxin | several | - | - | -
b3171_v4_tRNA_Mg_BIND | b3171_v4_RNA + 2 mg2 ⇌ b3171_v4_tRNA_Mg2 | several | - | - | -
b3174_tRNA_Mg_BIND | b3174_RNA + 2 mg2 ⇌ b3174_tRNA_Mg2 | several | - | - | -
b3174_tRNA_16_MODIF_1 | Dus_gen + b3174_tRNA_Mg2 + H+ + NADPH ⇌ b3174_tRNA_Mg2_Dus_gen_cplx | several | - | - | -
b3174_tRNA_16_MODIF_2 | b3174_tRNA_Mg2_Dus_gen_cplx → Dus_gen_inact + b3174_tRNA_1 + NADP+ | several | - | - | -
b3174_tRNA_17_MODIF_1 | Dus_gen + b3174_tRNA_1 + H+ + NADPH ⇌ b3174_tRNA_1_Dus_gen_cplx | several | - | - | -
b3174_tRNA_17_MODIF_2 | b3174_tRNA_1_Dus_gen_cplx → Dus_gen_inact + b3174_tRNA_2 + NADP+ | several | - | - | -
b3174_tRNA_18_MODIF_1 | TrmH_dim + amet + b3174_tRNA_2 ⇌ b3174_tRNA_2_TrmH_dim_cplx | several | - | - | -
b3174_tRNA_18_MODIF_2 | b3174_tRNA_2_TrmH_dim_cplx → TrmH_dim_inact + S-Adenosyl-L-homocysteine + b3174_tRNA_3 + H+ | several | - | - | -
b3174_tRNA_20_MODIF_1 | Dus_gen + b3174_tRNA_3 + H+ + NADPH ⇌ b3174_tRNA_3_Dus_gen_cplx | several | - | - | -
b3174_tRNA_20_MODIF_2 | b3174_tRNA_3_Dus_gen_cplx → Dus_gen_inact + b3174_tRNA_4 + NADP+ | several | - | - | -
b3174_tRNA_38_MODIF_1 | TruA_dim + b3174_tRNA_4 ⇌ b3174_tRNA_4_TruA_dim_cplx | several | - | - | -
b3174_tRNA_38_MODIF_2 | b3174_tRNA_4_TruA_dim_cplx → TruA_dim_inact + b3174_tRNA_5 | several | - | - | -
b3174_tRNA_54_MODIF_1 | TrmA_mono + amet + b3174_tRNA_5 ⇌ b3174_tRNA_5_TrmA_mono_cplx | several | - | - | -
b3174_tRNA_54_MODIF_2 | b3174_tRNA_5_TrmA_mono_cplx → TrmA_mono_inact + S-Adenosyl-L-homocysteine + b3174_tRNA_6 + H+ | several | - | - | -
b3174_tRNA_55_MODIF_1 | TruB_mono + b3174_tRNA_6 ⇌ b3174_tRNA_6_TruB_mono_cplx | several | - | - | -
b3174_tRNA_55_MODIF_2 | b3174_tRNA_6_TruB_mono_cplx → TruB_mono_inact + leuU_tRNA | several | - | - | -
b3273_tRNA_Mg_BIND | b3273_RNA + 2 mg2 ⇌ b3273_tRNA_Mg2 | several | - | - | -
b3273_tRNA_16_MODIF_1 | Dus_gen + b3273_tRNA_Mg2 + H+ + NADPH ⇌ b3273_tRNA_Mg2_Dus_gen_cplx | several | - | - | -
b3273_tRNA_16_MODIF_2 | b3273_tRNA_Mg2_Dus_gen_cplx → Dus_gen_inact + b3273_tRNA_1 + NADP+ | several | - | - | -
b3273_tRNA_17_MODIF_1 | Dus_gen + b3273_tRNA_1 + H+ + NADPH ⇌ b3273_tRNA_1_Dus_gen_cplx | several | - | - | -
b3273_tRNA_17_MODIF_2 | b3273_tRNA_1_Dus_gen_cplx → Dus_gen_inact + b3273_tRNA_2 + NADP+ | several | - | - | -
b3273_tRNA_20_MODIF_1 | Dus_gen + b3273_tRNA_2 + H+ + NADPH ⇌ b3273_tRNA_2_Dus_gen_cplx | several | - | - | -
b3273_tRNA_20_MODIF_2 | b3273_tRNA_2_Dus_gen_cplx → Dus_gen_inact + b3273_tRNA_3 + NADP+ | several | - | - | -
b3273_v1_tRNA_37_MODIF_1 | MeT_tRNA_pos_37_m6t6A + Up_tRNA_pos_37_t6A + amet + ATP C10H12N5O13P3 + b3273_v1_tRNA_3 + hco3 + mg2 + thr-L ⇌ b3273_v1_tRNA_3_Up_tRNA_pos_37_t6A-MeT_tRNA_pos_37_m6t6A_cplx | several | - | - | -
b3273_v1_tRNA_37_MODIF_2 | b3273_v1_tRNA_3_Up_tRNA_pos_37_t6A-MeT_tRNA_pos_37_m6t6A_cplx → MeT_tRNA_pos_37_m6t6A_inact + Up_tRNA_pos_37_t6A_inact + S-Adenosyl-L-homocysteine + AMP C10H12N5O7P + b3273_v1_tRNA_4 + 2 H+ + H2O + mg2 + Diphosphate | several | - | - | -
b3273_v1_tRNA_46_MODIF_1 | YggH_mono + amet + b3273_v1_tRNA_4 ⇌ b3273_v1_tRNA_4_YggH_mono_cplx | several | - | - | -
b3273_v1_tRNA_46_MODIF_2 | b3273_v1_tRNA_4_YggH_mono_cplx → YggH_mono_inact + S-Adenosyl-L-homocysteine + b3273_v1_tRNA_5 + H+ | several | - | - | -
b3273_v1_tRNA_54_MODIF_1 | TrmA_mono + amet + b3273_v1_tRNA_5 ⇌ b3273_v1_tRNA_5_TrmA_mono_cplx | several | - | - | -
b3273_v1_tRNA_54_MODIF_2 | b3273_v1_tRNA_5_TrmA_mono_cplx → TrmA_mono_inact + S-Adenosyl-L-homocysteine + b3273_v1_tRNA_6 + H+ | several | - | - | -
b3273_v1_tRNA_55_MODIF_1 | TruB_mono + b3273_v1_tRNA_6 ⇌ b3273_v1_tRNA_6_TruB_mono_cplx | several | - | - | -
b3273_v1_tRNA_55_MODIF_2 | b3273_v1_tRNA_6_TruB_mono_cplx → TruB_mono_inact + thrV_tRNA | several | - | - | -
thrV_to_thr2 | thrV_tRNA → thr2_tRNA | several | - | - | -
thr2_tRNA_CHARGa | Thr_RS_2thr_2amp + 2 thr2_tRNA → Thr_RS_dim_inact + 2 AMP C10H12N5O7P + 2 thr2_tRNA_thr | several | - | - | -
TC_thr2 | EF-Tu.GTP + thr2_tRNA_thr → EF-Tu.GTP.thr2-tRNA | several | - | - | -
tl_elo_b0027_9_rib1 | 1467 EF-G.GTP + 108 EF-Tu.GTP.ala1-tRNA + 54 EF-Tu.GTP.ala2-tRNA + 45 EF-Tu.GTP.arg1-tRNA + 9 EF-Tu.GTP.argU-tRNA + 63 EF-Tu.GTP.asn1-tRNA + 72 EF-Tu.GTP.asp1-tRNA + 18 EF-Tu.GTP.cysT-tRNA + 27 EF-Tu.GTP.gln1-tRNA + 18 EF-Tu.GTP.gln2-tRNA + 9 EF-Tu.GTP.glu1-tRNA + 117 EF-Tu.GTP.gly1-tRNA + 18 EF-Tu.GTP.glyU-tRNA + 27 EF-Tu.GTP.hisR-tRNA + 126 EF-Tu.GTP.ile1-tRNA + 135 EF-Tu.GTP.leu1-tRNA + 9 EF-Tu.GTP.leu2-tRNA + 36 EF-Tu.GTP.leuU-tRNA + 18 EF-Tu.GTP.leuW-tRNA + 45 EF-Tu.GTP.lys1-tRNA + 27 EF-Tu.GTP.met1-tRNA + 108 EF-Tu.GTP.phe1-tRNA + 18 EF-Tu.GTP.pro1-tRNA + 9 EF-Tu.GTP.pro2-tRNA + 9 EF-Tu.GTP.ser2-tRNA + 27 EF-Tu.GTP.ser3-tRNA + 9 EF-Tu.GTP.serT-tRNA + 45 EF-Tu.GTP.serV-tRNA + 9 EF-Tu.GTP.thr1-tRNA + 9 EF-Tu.GTP.thr2-tRNA + 18 EF-Tu.GTP.thr3-tRNA + 9 EF-Tu.GTP.thrU-tRNA + 54 EF-Tu.GTP.trpT-tRNA + 54 EF-Tu.GTP.tyr1-tRNA + 54 EF-Tu.GTP.val1-tRNA + 45 EF-Tu.GTP.val2-tRNA + 9 EF-Tu.GTP.val3-tRNA + 7335 mg2 + rib_ini_b0027_9 → rib_70_elo1_b0027_9_cplx | several | - | - | -
tl_elo_b0027_9_rib2 | 1458 H2O + rib_70_elo1_b0027_9_cplx → 1458 EF-G.GDP + 1458 EF-Tu.GDP + 108 ala1_tRNA + 54 ala2_tRNA + 45 arg1_tRNA + 9 argU_tRNA + 63 asn1_tRNA + 72 asp1_tRNA + 18 cysT_tRNA + 9 fmet_tRNA + 27 gln1_tRNA + 9 gln2_tRNA + 9 glu1_tRNA + 117 gly1_tRNA + 18 glyU_tRNA + 2916 H+ + 27 hisR_tRNA + 126 ile1_tRNA + 135 leu1_tRNA + 9 leu2_tRNA + 36 leuU_tRNA + 18 leuW_tRNA + 45 lys1_tRNA + 27 met1_tRNA + 7335 mg2 + 108 phe1_tRNA + 2916 Phosphate + 18 pro1_tRNA + 9 pro2_tRNA + rib_70_elo2_b0027_9_cplx + 9 ser2_tRNA + 27 ser3_tRNA + 9 serT_tRNA + 45 serV_tRNA + 9 thr1_tRNA + 9 thr2_tRNA + 18 thr3_tRNA + 9 thrU_tRNA + 54 trpT_tRNA + 54 tyr1_tRNA + 54 val1_tRNA + 45 val2_tRNA + 9 val3_tRNA | several | - | - | -
b3273_v1_tRNA_Mg_BIND | b3273_v1_RNA + 2 mg2 ⇌ b3273_v1_tRNA_Mg2 | several | - | - | -
b3273_v1_tRNA_16_MODIF_1 | Dus_gen + b3273_v1_tRNA_Mg2 + H+ + NADPH ⇌ b3273_v1_tRNA_Mg2_Dus_gen_cplx | several | - | - | -
b3273_v1_tRNA_16_MODIF_2 | b3273_v1_tRNA_Mg2_Dus_gen_cplx → Dus_gen_inact + b3273_v1_tRNA_1 + NADP+ | several | - | - | -
b3273_v1_tRNA_17_MODIF_1 | Dus_gen + b3273_v1_tRNA_1 + H+ + NADPH ⇌ b3273_v1_tRNA_1_Dus_gen_cplx | several | - | - | -
b3273_v1_tRNA_17_MODIF_2 | b3273_v1_tRNA_1_Dus_gen_cplx → Dus_gen_inact + b3273_v1_tRNA_2 + NADP+ | several | - | - | -
b3273_v1_tRNA_20_MODIF_1 | Dus_gen + b3273_v1_tRNA_2 + H+ + NADPH ⇌ b3273_v1_tRNA_2_Dus_gen_cplx | several | - | - | -
b3273_v1_tRNA_20_MODIF_2 | b3273_v1_tRNA_2_Dus_gen_cplx → Dus_gen_inact + b3273_v1_tRNA_3 + NADP+ | several | - | - | -
b3276_tRNA_Mg_BIND | b3276_RNA + 2 mg2 ⇌ b3276_tRNA_Mg2 | several | - | - | -
b3276_tRNA_17_MODIF_1 | Dus_gen + b3276_tRNA_Mg2 + H+ + NADPH ⇌ b3276_tRNA_Mg2_Dus_gen_cplx | several | - | - | -
b3276_tRNA_17_MODIF_2 | b3276_tRNA_Mg2_Dus_gen_cplx → Dus_gen_inact + b3276_tRNA_1 + NADP+ | several | - | - | -
b3276_tRNA_34_MODIF_1 | HyL_tRNA_pos_34_ho5U + YecO_mono + YecP_mono + amet + b3276_tRNA_1 + 2 chor ⇌ b3276_tRNA_1_YecO_mono-YecP_mono-HyL_tRNA_pos_34_ho5U_cplx | several | - | - | -
b3276_tRNA_34_MODIF_2 | b3276_tRNA_1_YecO_mono-YecP_mono-HyL_tRNA_pos_34_ho5U_cplx → C10H8O5 + C9H9O4 + HyL_tRNA_pos_34_ho5U_inact + YecO_mono_inact + YecP_mono_inact + S-Adenosyl-L-homocysteine + b3276_tRNA_2 + H+ | several | - | - | -
b3276_tRNA_46_MODIF_1 | YggH_mono + amet + b3276_tRNA_2 ⇌ b3276_tRNA_2_YggH_mono_cplx | several | - | - | -
b3276_tRNA_46_MODIF_2 | b3276_tRNA_2_YggH_mono_cplx → YggH_mono_inact + S-Adenosyl-L-homocysteine + b3276_tRNA_3 + H+ | several | - | - | -
b3276_tRNA_54_MODIF_1 | TrmA_mono + amet + b3276_tRNA_3 ⇌ b3276_tRNA_3_TrmA_mono_cplx | several | - | - | -
b3276_tRNA_54_MODIF_2 | b3276_tRNA_3_TrmA_mono_cplx → TrmA_mono_inact + S-Adenosyl-L-homocysteine + b3276_tRNA_4 + H+ | several | - | - | -
b3276_tRNA_55_MODIF_1 | TruB_mono + b3276_tRNA_4 ⇌ b3276_tRNA_4_TruB_mono_cplx | several | - | - | -
b3276_tRNA_55_MODIF_2 | b3276_tRNA_4_TruB_mono_cplx → TruB_mono_inact + alaU_tRNA | several | - | - | -
alaU_to_ala1 | alaU_tRNA → ala1_tRNA | several | - | - | -
b3276_v1_tRNA_Mg_BIND | b3276_v1_RNA + 2 mg2 ⇌ b3276_v1_tRNA_Mg2 | several | - | - | -
b3276_v1_tRNA_17_MODIF_1 | Dus_gen + b3276_v1_tRNA_Mg2 + H+ + NADPH ⇌ b3276_v1_tRNA_Mg2_Dus_gen_cplx | several | - | - | -
b3276_v1_tRNA_17_MODIF_2 | b3276_v1_tRNA_Mg2_Dus_gen_cplx → Dus_gen_inact + b3276_v1_tRNA_1 + NADP+ | several | - | - | -
b3276_v1_tRNA_34_MODIF_1 | HyL_tRNA_pos_34_ho5U + YecO_mono + YecP_mono + amet + b3276_v1_tRNA_1 + 2 chor ⇌ b3276_v1_tRNA_1_YecO_mono-YecP_mono-HyL_tRNA_pos_34_ho5U_cplx | several | - | - | -
b3276_v1_tRNA_34_MODIF_2 | b3276_v1_tRNA_1_YecO_mono-YecP_mono-HyL_tRNA_pos_34_ho5U_cplx → C10H8O5 + C9H9O4 + HyL_tRNA_pos_34_ho5U_inact + YecO_mono_inact + YecP_mono_inact + S-Adenosyl-L-homocysteine + b3276_v1_tRNA_2 + H+ | several | - | - | -
b3276_v1_tRNA_46_MODIF_1 | YggH_mono + amet + b3276_v1_tRNA_2 ⇌ b3276_v1_tRNA_2_YggH_mono_cplx | several | - | - | -
b3276_v1_tRNA_46_MODIF_2 | b3276_v1_tRNA_2_YggH_mono_cplx → YggH_mono_inact + S-Adenosyl-L-homocysteine + b3276_v1_tRNA_3 + H+ | several | - | - | -
b3276_v1_tRNA_54_MODIF_1 | TrmA_mono + amet + b3276_v1_tRNA_3 ⇌ b3276_v1_tRNA_3_TrmA_mono_cplx | several | - | - | -
b3276_v1_tRNA_54_MODIF_2 | b3276_v1_tRNA_3_TrmA_mono_cplx → TrmA_mono_inact + S-Adenosyl-L-homocysteine + b3276_v1_tRNA_4 + H+ | several | - | - | -
b3276_v1_tRNA_55_MODIF_1 | TruB_mono + b3276_v1_tRNA_4 ⇌ b3276_v1_tRNA_4_TruB_mono_cplx | several | - | - | -
b3276_v1_tRNA_55_MODIF_2 | b3276_v1_tRNA_4_TruB_mono_cplx → TruB_mono_inact + alaU_tRNA | several | - | - | -
b3277_tRNA_37_MODIF_1 | Up_tRNA_pos_37_t6A + ATP C10H12N5O13P3 + b3277_tRNA_2 + hco3 + mg2 + thr-L ⇌ b3277_tRNA_2_Up_tRNA_pos_37_t6A_cplx | several | - | - | -
b3277_tRNA_37_MODIF_2 | b3277_tRNA_2_Up_tRNA_pos_37_t6A_cplx → Up_tRNA_pos_37_t6A_inact + AMP C10H12N5O7P + b3277_tRNA_3 + H+ + H2O + mg2 + Diphosphate | several | - | - | -
b3277_tRNA_46_MODIF_1 | YggH_mono + amet + b3277_tRNA_3 ⇌ b3277_tRNA_3_YggH_mono_cplx | several | - | - | -
b3277_tRNA_46_MODIF_2 | b3277_tRNA_3_YggH_mono_cplx → YggH_mono_inact + S-Adenosyl-L-homocysteine + b3277_tRNA_4 + H+ | several | - | - | -
b3277_tRNA_47_MODIF_1 | AcpT_tRNA_pos_47_acp3U + amet + b3277_tRNA_4 ⇌ b3277_tRNA_4_AcpT_tRNA_pos_47_acp3U_cplx | several | - | - | -
b3277_tRNA_47_MODIF_2 | b3277_tRNA_4_AcpT_tRNA_pos_47_acp3U_cplx → 5mta + AcpT_tRNA_pos_47_acp3U_inact + b3277_tRNA_5 + H+ | several | - | - | -
b3277_tRNA_54_MODIF_1 | TrmA_mono + amet + b3277_tRNA_5 ⇌ b3277_tRNA_5_TrmA_mono_cplx | several | - | - | -
b3277_tRNA_54_MODIF_2 | b3277_tRNA_5_TrmA_mono_cplx → TrmA_mono_inact + S-Adenosyl-L-homocysteine + b3277_tRNA_6 + H+ | several | - | - | -
b3277_tRNA_55_MODIF_1 | TruB_mono + b3277_tRNA_6 ⇌ b3277_tRNA_6_TruB_mono_cplx | several | - | - | -
b3277_tRNA_55_MODIF_2 | b3277_tRNA_6_TruB_mono_cplx → TruB_mono_inact + b3277_tRNA_7 | several | - | - | -
b3277_tRNA_65_MODIF_1 | YqcB_mono + b3277_tRNA_7 ⇌ b3277_tRNA_7_YqcB_mono_cplx | several | - | - | -
b3277_tRNA_65_MODIF_2 | b3277_tRNA_7_YqcB_mono_cplx → YqcB_mono_inact + ileU_tRNA | several | - | - | -
ileU_to_ile1 | ileU_tRNA → ile1_tRNA | several | - | - | -
b3277_tRNA_Mg_BIND | b3277_RNA + 2 mg2 ⇌ b3277_tRNA_Mg2 | several | - | - | -
b3277_tRNA_20_MODIF_1 | Dus_gen + b3277_tRNA_Mg2 + H+ + NADPH ⇌ b3277_tRNA_Mg2_Dus_gen_cplx | several | - | - | -
b3277_tRNA_20_MODIF_2 | b3277_tRNA_Mg2_Dus_gen_cplx → Dus_gen_inact + b3277_tRNA_1 + NADP+ | several | - | - | -
b3277_tRNA_20A_MODIF_1 | Dus_gen + b3277_tRNA_1 + H+ + NADPH ⇌ b3277_tRNA_1_Dus_gen_cplx | several | - | - | -
b3277_tRNA_20A_MODIF_2 | b3277_tRNA_1_Dus_gen_cplx → Dus_gen_inact + b3277_tRNA_2 + NADP+ | several | - | - | -
b3277_v1_tRNA_37_MODIF_1 | Up_tRNA_pos_37_t6A + ATP C10H12N5O13P3 + b3277_v1_tRNA_2 + hco3 + mg2 + thr-L ⇌ b3277_v1_tRNA_2_Up_tRNA_pos_37_t6A_cplx | several | - | - | -
b3277_v1_tRNA_37_MODIF_2 | b3277_v1_tRNA_2_Up_tRNA_pos_37_t6A_cplx → Up_tRNA_pos_37_t6A_inact + AMP C10H12N5O7P + b3277_v1_tRNA_3 + H+ + H2O + mg2 + Diphosphate | several | - | - | -
b3277_v1_tRNA_46_MODIF_1 | YggH_mono + amet + b3277_v1_tRNA_3 ⇌ b3277_v1_tRNA_3_YggH_mono_cplx | several | - | - | -
b3277_v1_tRNA_46_MODIF_2 | b3277_v1_tRNA_3_YggH_mono_cplx → YggH_mono_inact + S-Adenosyl-L-homocysteine + b3277_v1_tRNA_4 + H+ | several | - | - | -
b3277_v1_tRNA_47_MODIF_1 | AcpT_tRNA_pos_47_acp3U + amet + b3277_v1_tRNA_4 ⇌ b3277_v1_tRNA_4_AcpT_tRNA_pos_47_acp3U_cplx | several | - | - | -
b3277_v1_tRNA_47_MODIF_2 | b3277_v1_tRNA_4_AcpT_tRNA_pos_47_acp3U_cplx → 5mta + AcpT_tRNA_pos_47_acp3U_inact + b3277_v1_tRNA_5 + H+ | several | - | - | -
b3277_v1_tRNA_54_MODIF_1 | TrmA_mono + amet + b3277_v1_tRNA_5 ⇌ b3277_v1_tRNA_5_TrmA_mono_cplx | several | - | - | -
b3277_v1_tRNA_54_MODIF_2 | b3277_v1_tRNA_5_TrmA_mono_cplx → TrmA_mono_inact + S-Adenosyl-L-homocysteine + b3277_v1_tRNA_6 + H+ | several | - | - | -
b3277_v1_tRNA_55_MODIF_1 | TruB_mono + b3277_v1_tRNA_6 ⇌ b3277_v1_tRNA_6_TruB_mono_cplx | several | - | - | -
b3277_v1_tRNA_55_MODIF_2 | b3277_v1_tRNA_6_TruB_mono_cplx → TruB_mono_inact + b3277_v1_tRNA_7 | several | - | - | -
b3277_v1_tRNA_65_MODIF_1 | YqcB_mono + b3277_v1_tRNA_7 ⇌ b3277_v1_tRNA_7_YqcB_mono_cplx | several | - | - | -
b3277_v1_tRNA_65_MODIF_2 | b3277_v1_tRNA_7_YqcB_mono_cplx → YqcB_mono_inact + ileU_tRNA | several | - | - | -
b3277_v1_tRNA_Mg_BIND | b3277_v1_RNA + 2 mg2 ⇌ b3277_v1_tRNA_Mg2 | several | - | - | -
b3277_v1_tRNA_20_MODIF_1 | Dus_gen + b3277_v1_tRNA_Mg2 + H+ + NADPH ⇌ b3277_v1_tRNA_Mg2_Dus_gen_cplx | several | - | - | -
b3277_v1_tRNA_20_MODIF_2 | b3277_v1_tRNA_Mg2_Dus_gen_cplx → Dus_gen_inact + b3277_v1_tRNA_1 + NADP+ | several | - | - | -
b3277_v1_tRNA_20A_MODIF_1 | Dus_gen + b3277_v1_tRNA_1 + H+ + NADPH ⇌ b3277_v1_tRNA_1_Dus_gen_cplx | several | - | - | -
b3277_v1_tRNA_20A_MODIF_2 | b3277_v1_tRNA_1_Dus_gen_cplx → Dus_gen_inact + b3277_v1_tRNA_2 + NADP+ | several | - | - | -
b3545_tRNA_Mg_BIND | b3545_RNA + 2 mg2 ⇌ b3545_tRNA_Mg2 | several | - | - | -
b3545_tRNA_20_MODIF_1 | Dus_gen + b3545_tRNA_Mg2 + H+ + NADPH ⇌ b3545_tRNA_Mg2_Dus_gen_cplx | several | - | - | -
b3545_tRNA_20_MODIF_2 | b3545_tRNA_Mg2_Dus_gen_cplx → Dus_gen_inact + b3545_tRNA_1 + NADP+ | several | - | - | -
b3545_tRNA_32_MODIF_1 | MeT_tRNA_pos_32_Um + amet + b3545_tRNA_1 ⇌ b3545_tRNA_1_MeT_tRNA_pos_32_Um_cplx | several | - | - | -
b3545_tRNA_32_MODIF_2 | b3545_tRNA_1_MeT_tRNA_pos_32_Um_cplx → MeT_tRNA_pos_32_Um_inact + S-Adenosyl-L-homocysteine + b3545_tRNA_2 + H+ | several | - | - | -
b3658_tRNA_Mg_BIND | b3658_RNA + 2 mg2 ⇌ b3658_tRNA_Mg2 | several | - | - | -
b3658_tRNA_20_MODIF_1 | Dus_gen + b3658_tRNA_Mg2 + H+ + NADPH ⇌ b3658_tRNA_Mg2_Dus_gen_cplx | several | - | - | -
b3658_tRNA_20_MODIF_2 | b3658_tRNA_Mg2_Dus_gen_cplx → Dus_gen_inact + b3658_tRNA_1 + NADP+ | several | - | - | -
b3658_tRNA_37_MODIF_1 | MiaA_dim + b3658_tRNA_1 + dmpp ⇌ b3658_tRNA_1_MiaA_dim_cplx | several | - | - | -
b3658_tRNA_37_MODIF_2 | b3658_tRNA_1_MiaA_dim_cplx → MiaA_dim_inact + b3658_tRNA_2 + Diphosphate | several | - | - | -
b3658_tRNA_54_MODIF_1 | TrmA_mono + amet + b3658_tRNA_2 ⇌ b3658_tRNA_2_TrmA_mono_cplx | several | - | - | -
b3658_tRNA_54_MODIF_2 | b3658_tRNA_2_TrmA_mono_cplx → TrmA_mono_inact + S-Adenosyl-L-homocysteine + b3658_tRNA_3 + H+ | several | - | - | -
b3658_tRNA_55_MODIF_1 | TruB_mono + b3658_tRNA_3 ⇌ b3658_tRNA_3_TruB_mono_cplx | several | - | - | -
b3658_tRNA_55_MODIF_2 | b3658_tRNA_3_TruB_mono_cplx → TruB_mono_inact + selC_tRNA | several | - | - | -
b3757_tRNA_34_MODIF_1 | 5fthf + GidA_mono + IscS_dim_S-SH + TrmC_mono + TrmE_dim + TrmU_mono + YccK_mono + YheLMN_cplx + YhhP_mono + amet + ATP C10H12N5O13P3 + b3757_tRNA_1 + FAD + FADH2 + gly + GTP C10H12N5O14P3 + H2O + mg2 + Reduced thioredoxin ⇌ b3757_tRNA_1_TrmU_mono-YhhP_mono-YheLMN_cplx-YccK_mono-TrmE_dim-GidA_mono-TrmC_mono_cplx | several | - | - | -
b3757_tRNA_34_MODIF_2 | b3757_tRNA_1_TrmU_mono-YhhP_mono-YheLMN_cplx-YccK_mono-TrmE_dim-GidA_mono-TrmC_mono_cplx → GidA_mono_inact + IscS_dim_S-H + TrmC_mono_inact + TrmE_dim_inact + TrmU_mono_inact + YccK_mono_inact + YheLMN_cplx_inact + YhhP_mono_inact + S-Adenosyl-L-homocysteine + AMP C10H12N5O7P + b3757_tRNA_2 + FAD + FADH2 + GDP C10H12N5O11P2 + glx + 4 H+ + mg2 + Phosphate + Diphosphate + thf + Oxidized thioredoxin | several | - | - | -
b3757_tRNA_34_MODIF_3 | YbbB_dim + b3757_tRNA_2 + H2O + selnp ⇌ b3757_tRNA_2_YbbB_dim_cplx | several | - | - | -
b3757_tRNA_34_MODIF_4 | b3757_tRNA_2_YbbB_dim_cplx → YbbB_dim_inact + b3757_tRNA_2_Se + H+ + h2s + Phosphate | several | - | - | -
b3757_tRNA_37_MODIF_1_Se | MeT_tRNA_pos_37_m2A + amet + b3757_tRNA_2_Se ⇌ b3757_tRNA_2_Se_MeT_tRNA_pos_37_m2A_cplx | several | - | - | -
b3757_tRNA_37_MODIF_2_Se | b3757_tRNA_2_Se_MeT_tRNA_pos_37_m2A_cplx → MeT_tRNA_pos_37_m2A_inact + S-Adenosyl-L-homocysteine + b3757_tRNA_3_Se + H+ | several | - | - | -
b3757_tRNA_54_MODIF_1_Se | TrmA_mono + amet + b3757_tRNA_3_Se ⇌ b3757_tRNA_3_Se_TrmA_mono_cplx | several | - | - | -
b3757_tRNA_54_MODIF_2_Se | b3757_tRNA_3_Se_TrmA_mono_cplx → TrmA_mono_inact + S-Adenosyl-L-homocysteine + b3757_tRNA_4_Se + H+ | several | - | - | -
b3757_tRNA_55_MODIF_1_Se | TruB_mono + b3757_tRNA_4_Se ⇌ b3757_tRNA_4_Se_TruB_mono_cplx | several | - | - | -
b3757_tRNA_55_MODIF_2_Se | b3757_tRNA_4_Se_TruB_mono_cplx → TruB_mono_inact + gltU_tRNA_Se | several | - | - | -
TEMP_gltU_tRNA | gltU_tRNA_Se → gltU_tRNA | several | - | - | -
gluU_to_glu1 | gltU_tRNA → glu1_tRNA | several | - | - | -
b3757_tRNA_37_MODIF_1 | MeT_tRNA_pos_37_m2A + amet + b3757_tRNA_2 ⇌ b3757_tRNA_2_MeT_tRNA_pos_37_m2A_cplx | several | - | - | -
b3757_tRNA_37_MODIF_2 | b3757_tRNA_2_MeT_tRNA_pos_37_m2A_cplx → MeT_tRNA_pos_37_m2A_inact + S-Adenosyl-L-homocysteine + b3757_tRNA_3 + H+ | several | - | - | -
b3757_tRNA_54_MODIF_1 | TrmA_mono + amet + b3757_tRNA_3 ⇌ b3757_tRNA_3_TrmA_mono_cplx | several | - | - | -
b3757_tRNA_54_MODIF_2 | b3757_tRNA_3_TrmA_mono_cplx → TrmA_mono_inact + S-Adenosyl-L-homocysteine + b3757_tRNA_4 + H+ | several | - | - | -